# Cardiolipin Biosynthesis CL(20:5(5Z,8Z,11Z,14Z,17Z)/14:0/22:5(4Z,7Z,10Z,13Z,16Z)/16:0) (SMP0229504)

Organism: Homo sapiens
Category: Metabolite Pathway / Metabolic

## Description
Cardiolipin (CL) is an important component of the inner mitochondrial membrane where it constitutes about 20% of the total lipid composition. It is essential for the optimal function of numerous enzymes that are involved in mitochondrial energy metabolism (Wikipedia). Cardiolipin biosynthesis occurs mainly in the mitochondria, but there also exists an alternative synthesis route for CDP-diacylglycerol that takes place in the endoplasmic reticulum. This second route may supplement this pathway. All membrane-localized enzymes are coloured dark green in the image. First, dihydroxyacetone phosphate (or glycerone phosphate) from glycolysis is used by the cytosolic enzyme glycerol-3-phosphate dehydrogenase [NAD(+)] to synthesize sn-glycerol 3-phosphate. Second, the mitochondrial outer membrane enzyme glycerol-3-phosphate acyltransferase esterifies an acyl-group to the sn-1 position of sn-glycerol 3-phosphate to form 1-acyl-sn-glycerol 3-phosphate (lysophosphatidic acid or LPA). Third, the enzyme 1-acyl-sn-glycerol-3-phosphate acyltransferase converts LPA into phosphatidic acid (PA or 1,2-diacyl-sn-glycerol 3-phosphate) by esterifying an acyl-group to the sn-2 position of the glycerol backbone. PA is then transferred to the inner mitochondrial membrane to continue cardiolipin synthesis. Fourth, magnesium-dependent phosphatidate cytidylyltransferase catalyzes the conversion of PA into CDP-diacylglycerol. Fifth, CDP-diacylglycerol--glycerol-3-phosphate 3-phosphatidyltransferase synthesizes phosphatidylglycerophosphate (PGP). Sixth, phosphatidylglycerophosphatase and protein-tyrosine phosphatase dephosphorylates PGP to form phosphatidylglycerol (PG). Last, cardiolipin synthase catalyzes the synthesis of cardiolipin by transferring a phosphatidyl group from a second CDP-diacylglycerol to PG. It requires a divalent metal cation cofactor.

## Proteins
Glycerol-3-phosphate dehydrogenase [NAD(+)], cytoplasmic (GPD1, P21695); 1-Acyl-sn-glycerol-3-phosphate acyltransferase epsilon (AGPAT5, Q9NUQ2); Phosphatidate cytidylyltransferase 2 (CDS2, O95674); CDP-diacylglycerol--glycerol-3-phosphate 3-phosphatidyltransferase, mitochondrial (PGS1, Q32NB8); Phosphatidylglycerophosphatase and protein-tyrosine phosphatase 1 (PTPMT1, Q8WUK0); Cardiolipin synthase (CRLS1, Q9UJA2); Glycerol-3-phosphate acyltransferase

## Genes in the diagram
GPAM

## Metabolites
CDP-DG(22:5(4Z,7Z,10Z,13Z,16Z)/16:0); Coenzyme A; Cytidine monophosphate; Cytidine triphosphate; Dihydroxyacetone phosphate; Eicosapentaenoyl-CoA; Glycerol 3-phosphate; Hydrogen Ion; LysoPA(20:5(5Z,8Z,11Z,14Z,17Z)/0:0); NAD; NADH; PA(20:5(5Z,8Z,11Z,14Z,17Z)/14:0); PG(16:0/16:0); Phosphate; Pyrophosphate; Tetradecanoyl-CoA ; Water

## Reactions among these elements
1. Dihydroxyacetone phosphate + NADH => Glycerol 3-phosphate + NAD; enzyme: Glycerol-3-phosphate dehydrogenase [NAD(+)], cytoplasmic (GPD1)
2. Eicosapentaenoyl-CoA + Glycerol 3-phosphate => Coenzyme A + LysoPA(20:5(5Z,8Z,11Z,14Z,17Z)/0:0); enzyme: Glycerol-3-phosphate acyltransferase (GPAM)

## References
PMID 16678169, PMID 21173190, PMID 22409430, PMID 18238778, PMID 24549054, PMID 7772607, PMID 14702039, PMID 17974005